Biosynthesis of ansamycins in Rivularia sp. PCC 7116
Subsystem of Path2Models BMID000000142646, a genome-scale metabolic model of Rivularia sp. PCC 7116. It holds 1 reaction and 1 gene.
The model assigns no subsystems; reactions are grouped by the KEGG pathway of their KEGG reaction, so a group may be only a fragment of its pathway. Arrows are two-way because the pipeline did not curate directions.

1. sedoheptulose-7-phosphate:D-glyceraldehyde-3-phosphate glycolaldehydetransferase, EC 2.2.1.-, 2.2.1.1
   sedoheptulose 7-phosphate(2-) + 1-deoxy-1-imino-D-erythrose 4-phosphate <=> 3-amino-3-deoxy-D-fructose 6-phosphate + D-ribose 5-phosphate  (intracellular)
   Genes: Riv7116_3625
   KEGG R06590